# Biosynthesis of cofactors - Chryseobacterium lactis
KEGG pathway clac01240
Organism: Chryseobacterium lactis (Prokaryotes > Bacteria > Bacteroidota > Chryseobacterium)
Genes are placed on KEGG's reference pathway by orthology. The organism may not use every step.
Class: Pathway map

[Siroheme biosynthesis, glutamyl-tRNA => siroheme (module M00846, complete in this genome)]
Step 1: L-Glutamyl-tRNA(Glu) => (S)-4-Amino-5-oxopentanoate. L-Glutamyl-tRNA(Glu) + NADPH + H+ <=> (S)-4-Amino-5-oxopentanoate + tRNA(Glu) + NADP+ (R04109, EC 1.2.1.70). Catalysed by glutamyl-tRNA reductase: hemA (EG342_06360).
Step 2: (S)-4-Amino-5-oxopentanoate => 5-Aminolevulinate. 5-Aminolevulinate <=> (S)-4-Amino-5-oxopentanoate (R02272, EC 5.4.3.8). Catalysed by glutamate-1-semialdehyde 2,1-aminomutase: hemL (EG342_24360).
Step 3: 5-Aminolevulinate => Porphobilinogen. 2 5-Aminolevulinate <=> Porphobilinogen + 2 H2O (R00036, EC 4.2.1.24). Catalysed by porphobilinogen synthase: hemB (EG342_25100).
Step 4: Porphobilinogen => Hydroxymethylbilane. 4 Porphobilinogen + H2O <=> Hydroxymethylbilane + 4 Ammonia (R00084, EC 2.5.1.61). Catalysed by hydroxymethylbilane synthase: EG342_06355.
Step 5: Hydroxymethylbilane => Uroporphyrinogen III. Hydroxymethylbilane <=> Uroporphyrinogen III + H2O (R03165, EC 4.2.1.75). Catalysed by uroporphyrinogen-III synthase: EG342_06350, EG342_06715.
Step 6: Uroporphyrinogen III => Precorrin 2. 2 S-Adenosyl-L-methionine + Uroporphyrinogen III <=> 2 S-Adenosyl-L-homocysteine + Precorrin 2 (R03194, EC 2.1.1.107). Catalysed by uroporphyrin-III C-methyltransferase / precorrin-2 dehydrogenase / sirohydrochlorin ferrochelatase: cobA (EG342_18140).
Step 7: Precorrin 2 => Sirohydrochlorin. Precorrin 2 + NAD+ <=> Sirohydrochlorin + NADH + H+ (R03947, EC 1.3.1.76). Catalysed by uroporphyrin-III C-methyltransferase / precorrin-2 dehydrogenase / sirohydrochlorin ferrochelatase: cobA.
Step 8: Sirohydrochlorin => Siroheme. Siroheme + 2 H+ <=> Fe2+ + Sirohydrochlorin (R02864, EC 4.99.1.4). Catalysed by uroporphyrin-III C-methyltransferase / precorrin-2 dehydrogenase / sirohydrochlorin ferrochelatase: cobA.

[Tetrahydrofolate biosynthesis, GTP => THF (module M00126, complete in this genome)]
Step 1: GTP => Formamidopyrimidine nucleoside triphosphate. GTP + H2O <=> Formamidopyrimidine nucleoside triphosphate (R00428, EC 3.5.4.16). Catalysed by GTP cyclohydrolase IA: folE (EG342_08320).
Step 2: Formamidopyrimidine nucleoside triphosphate => 2,5-Diaminopyrimidine nucleoside triphosphate. Formamidopyrimidine nucleoside triphosphate + H2O <=> 2,5-Diaminopyrimidine nucleoside triphosphate + Formate (R05046, EC 3.5.4.16). Catalysed by GTP cyclohydrolase IA: folE.
Step 3: 2,5-Diaminopyrimidine nucleoside triphosphate <=> 2,5-Diamino-6-(5'-triphosphoryl-3',4'-trihydroxy-2'-oxopentyl)-amino-4-oxopyrimidine (R05048, EC 3.5.4.16). Catalysed by GTP cyclohydrolase IA: folE.
Step 4: 2,5-Diamino-6-(5'-triphosphoryl-3',4'-trihydroxy-2'-oxopentyl)-amino-4-oxopyrimidine => 7,8-Dihydroneopterin 3'-triphosphate. 7,8-Dihydroneopterin 3'-triphosphate + H2O <=> 2,5-Diamino-6-(5'-triphosphoryl-3',4'-trihydroxy-2'-oxopentyl)-amino-4-oxopyrimidine (R04639, EC 3.5.4.16). Catalysed by GTP cyclohydrolase IA: folE.
Step 5: 7,8-Dihydroneopterin 3'-triphosphate => Dihydroneopterin phosphate. Reaction R04638. No gene is listed for this step.
Step 6: Dihydroneopterin phosphate => 7,8-Dihydroneopterin. Reaction R04621. No gene is listed for this step.
Alternative to steps 5-6: 7,8-Dihydroneopterin 3'-triphosphate => 7,8-Dihydroneopterin. 7,8-Dihydroneopterin 3'-triphosphate + 3 H2O <=> 7,8-Dihydroneopterin + 3 Orthophosphate (R04620, EC 3.1.3.1). Catalysed by alkaline phosphatase: EG342_03220, EG342_18225; alkaline phosphatase D: EG342_10220.
Step 7: 7,8-Dihydroneopterin => 6-(Hydroxymethyl)-7,8-dihydropterin. 7,8-Dihydroneopterin <=> Glycolaldehyde + 6-(Hydroxymethyl)-7,8-dihydropterin (R03504, EC 4.1.2.25). Catalysed by 7,8-dihydroneopterin aldolase/epimerase/oxygenase: folB (EG342_01290).
Step 8: 6-(Hydroxymethyl)-7,8-dihydropterin => 6-Hydroxymethyl-7,8-dihydropterin diphosphate. ATP + 6-(Hydroxymethyl)-7,8-dihydropterin <=> AMP + 6-Hydroxymethyl-7,8-dihydropterin diphosphate (R03503, EC 2.7.6.3). Catalysed by 2-amino-4-hydroxy-6-hydroxymethyldihydropteridine diphosphokinase: folK (EG342_01100).
Step 9: From the product of step 7: 6-(Hydroxymethyl)-7,8-dihydropterin => Dihydropteroate. 6-(Hydroxymethyl)-7,8-dihydropterin + 4-Aminobenzoate <=> Dihydropteroate + H2O (R03066, EC 2.5.1.15). Catalysed by dihydropteroate synthase: folP (EG342_13380).
Step 10: From the product of step 8: 6-Hydroxymethyl-7,8-dihydropterin diphosphate => Dihydropteroate. 6-Hydroxymethyl-7,8-dihydropterin diphosphate + 4-Aminobenzoate <=> Diphosphate + Dihydropteroate (R03067, EC 2.5.1.15). Catalysed by dihydropteroate synthase: folP.
Step 11: Dihydropteroate => Dihydrofolate. ATP + Dihydropteroate + L-Glutamate <=> ADP + Orthophosphate + Dihydrofolate (R02237, EC 6.3.2.12, 6.3.2.17). Catalysed by dihydrofolate synthase / folylpolyglutamate synthase: EG342_05720.
Step 12: Dihydrofolate <=> Tetrahydrofolate. Tetrahydrofolate + NAD+ <=> Dihydrofolate + NADH + H+ (R00936, EC 1.5.1.3). Catalysed by dihydrofolate reductase: EG342_09215. Alternatively: Tetrahydrofolate + NADP+ <=> Dihydrofolate + NADPH + H+ (R00939, EC 1.5.1.3). Catalysed by dihydrofolate reductase: EG342_09215.

[Pyrimidine ribonucleotide biosynthesis, UMP => UDP/UTP,CDP/CTP (module M00052, complete in this genome)]
Step 1: UMP <=> UDP. ATP + UMP <=> ADP + UDP (R00158, EC 2.7.4.22). Catalysed by uridylate kinase: EG342_16980.
Step 2: UDP <=> UTP. ATP + UDP <=> ADP + UTP (R00156, EC 2.7.4.6). Catalysed by nucleoside-diphosphate kinase: EG342_16150.
Step 3: UTP => CTP. ATP + UTP + Ammonia <=> ADP + Orthophosphate + CTP (R00571, EC 6.3.4.2). Catalysed by CTP synthase: EG342_01790. Alternatively: ATP + UTP + L-Glutamine + H2O <=> ADP + Orthophosphate + CTP + L-Glutamate (R00573, EC 6.3.4.2). Catalysed by CTP synthase: EG342_01790.
Step 4: CTP <=> CDP. ATP + CDP <=> ADP + CTP (R00570, EC 2.7.4.6). Catalysed by nucleoside-diphosphate kinase: EG342_16150.

[NAD biosynthesis, aspartate => quinolinate => NAD (module M00115, complete in this genome)]
Step 1: L-Aspartate => Iminoaspartate. L-Aspartate + Oxygen <=> Iminoaspartate + Hydrogen peroxide (R00481, EC 1.4.3.16). Catalysed by L-aspartate oxidase: nadB (EG342_07015).
Step 2: Iminoaspartate => Quinolinate. Quinolinate + 2 H2O + Orthophosphate <=> Iminoaspartate + Glycerone phosphate (R04292, EC 2.5.1.72). Catalysed by quinolinate synthase: nadA (EG342_01260).
Step 3: Quinolinate => Nicotinate D-ribonucleotide. Nicotinate D-ribonucleotide + Diphosphate + CO2 <=> Quinolinate + 5-Phospho-alpha-D-ribose 1-diphosphate (R03348, EC 2.4.2.19). Catalysed by nicotinate-nucleotide pyrophosphorylase (carboxylating): nadC (EG342_07010).
Step 4: Nicotinate D-ribonucleotide => Deamino-NAD+. ATP + Nicotinate D-ribonucleotide <=> Diphosphate + Deamino-NAD+ (R03005, EC 2.7.7.18). Catalysed by nicotinate-nucleotide adenylyltransferase: EG342_08175.
Step 5: Deamino-NAD+ => NAD+. ATP + Deamino-NAD+ + Ammonia <=> AMP + Diphosphate + NAD+ (R00189, EC 6.3.1.5). Catalysed by NAD+ synthase: nadE (EG342_24505).

[Pantothenate biosynthesis, valine/L-aspartate => pantothenate (module M00119, complete in this genome)]
Step 1: L-Valine <=> 3-Methyl-2-oxobutanoic acid. L-Valine + 2-Oxoglutarate <=> 3-Methyl-2-oxobutanoic acid + L-Glutamate (R01214, EC 2.6.1.42). Catalysed by branched-chain amino acid aminotransferase: ilvE (EG342_13385), EG342_16205.
Step 2: 3-Methyl-2-oxobutanoic acid => 2-Dehydropantoate. 5,10-Methylenetetrahydrofolate + 3-Methyl-2-oxobutanoic acid + H2O <=> Tetrahydrofolate + 2-Dehydropantoate (R01226, EC 2.1.2.11). Catalysed by 3-methyl-2-oxobutanoate hydroxymethyltransferase: panB (EG342_03895).
Step 3: 2-Dehydropantoate => (R)-Pantoate. (R)-Pantoate + NADP+ <=> 2-Dehydropantoate + NADPH + H+ (R02472, EC 1.1.1.169). Catalysed by 2-dehydropantoate 2-reductase: EG342_15575.
Step 4: New starting compound: L-Aspartate => beta-Alanine. L-Aspartate <=> beta-Alanine + CO2 (R00489, EC 4.1.1.11). Catalysed by aspartate 1-decarboxylase: EG342_00515.
Step 5: (R)-Pantoate + beta-Alanine => Pantothenate. ATP + (R)-Pantoate + beta-Alanine <=> AMP + Diphosphate + Pantothenate (R02473, EC 6.3.2.1). Catalysed by pantoate--beta-alanine ligase: EG342_10770.

[Coenzyme A biosynthesis, pantothenate => CoA (module M00120, complete in this genome)]
Step 1: Pantothenate => D-4'-Phosphopantothenate. ATP + Pantothenate <=> ADP + D-4'-Phosphopantothenate (R03018, EC 2.7.1.33). Catalysed by type III pantothenate kinase: EG342_06415.
Step 2: D-4'-Phosphopantothenate => (R)-4'-Phosphopantothenoyl-L-cysteine. CTP + D-4'-Phosphopantothenate + L-Cysteine <=> CMP + Diphosphate + (R)-4'-Phosphopantothenoyl-L-cysteine (R04231, EC 6.3.2.5). Catalysed by phosphopantothenoylcysteine decarboxylase / phosphopantothenate---cysteine ligase: coaBC (EG342_04255).
Step 3: (R)-4'-Phosphopantothenoyl-L-cysteine => Pantetheine 4'-phosphate. (R)-4'-Phosphopantothenoyl-L-cysteine <=> Pantetheine 4'-phosphate + CO2 (R03269, EC 4.1.1.36). Catalysed by phosphopantothenoylcysteine decarboxylase / phosphopantothenate---cysteine ligase: coaBC.
Step 4: Pantetheine 4'-phosphate => Dephospho-CoA. ATP + Pantetheine 4'-phosphate <=> Diphosphate + Dephospho-CoA (R03035, EC 2.7.7.3). Catalysed by pantetheine-phosphate adenylyltransferase: EG342_09240.
Step 5: Dephospho-CoA => CoA. ATP + Dephospho-CoA <=> ADP + CoA (R00130, EC 2.7.1.24). Catalysed by dephospho-CoA kinase: EG342_02580.

[Biotin biosynthesis, pimeloyl-ACP/CoA => biotin (module M00123, complete in this genome)]
Step 1: Pimeloyl-[acyl-carrier protein] => 8-Amino-7-oxononanoate. Pimeloyl-[acyl-carrier protein] + L-Alanine <=> 8-Amino-7-oxononanoate + Acyl-carrier protein + CO2 (R10124, EC 2.3.1.47). Catalysed by 8-amino-7-oxononanoate synthase: EG342_17870.
Step 2: New starting compound: Pimeloyl-CoA => 8-Amino-7-oxononanoate. Pimeloyl-CoA + L-Alanine <=> 8-Amino-7-oxononanoate + CoA + CO2 (R03210, EC 2.3.1.47). Catalysed by 8-amino-7-oxononanoate synthase: EG342_17870.
Step 3: 8-Amino-7-oxononanoate => 7,8-Diaminononanoate. S-Adenosyl-L-methionine + 8-Amino-7-oxononanoate <=> S-Adenosyl-4-methylthio-2-oxobutanoate + 7,8-Diaminononanoate (R03231, EC 2.6.1.62). Catalysed by adenosylmethionine---8-amino-7-oxononanoate aminotransferase: bioA (EG342_17885).
Step 4: 7,8-Diaminononanoate => Dethiobiotin. ATP + 7,8-Diaminononanoate + CO2 <=> ADP + Orthophosphate + Dethiobiotin (R03182, EC 6.3.3.3). Catalysed by dethiobiotin synthetase: bioD (EG342_17875).
Step 5: Dethiobiotin => Biotin. Dethiobiotin + Sulfur donor + 2 S-Adenosyl-L-methionine + 2 e- + 2 H+ <=> Biotin + 2 L-Methionine + 2 5'-Deoxyadenosine (R01078, EC 2.8.1.6). Catalysed by biotin synthase: bioB (EG342_17880).

[Adenine ribonucleotide biosynthesis, IMP => ADP,ATP (module M00049, complete in this genome)]
Step 1: IMP => N6-(1,2-Dicarboxyethyl)-AMP. GTP + IMP + L-Aspartate <=> GDP + Orthophosphate + N6-(1,2-Dicarboxyethyl)-AMP (R01135, EC 6.3.4.4). Catalysed by adenylosuccinate synthase: EG342_02690, EG342_05270, EG342_12590.
Step 2: N6-(1,2-Dicarboxyethyl)-AMP => AMP. N6-(1,2-Dicarboxyethyl)-AMP <=> Fumarate + AMP (R01083, EC 4.3.2.2). Catalysed by adenylosuccinate lyase: EG342_21300.
Step 3: AMP => ADP. ATP + AMP <=> 2 ADP (R00127, EC 2.7.4.3). Catalysed by adenylate kinase: EG342_12560.
Step 4: ADP => ATP. ATP + NDP <=> ADP + Nucleoside triphosphate (R00331, EC 2.7.4.6). Catalysed by nucleoside-diphosphate kinase: EG342_16150.

[Lipoic acid biosynthesis, plants and bacteria, octanoyl-ACP => dihydrolipoyl-E2/H (module M00881, complete in this genome)]
Step 1: Octanoyl-[acp] => [Lipoyl-carrier protein E2]-N6-octanoyl-L-lysine. Octanoyl-[acp] + Lipoyl-carrier protein E2 <=> [Lipoyl-carrier protein E2]-N6-octanoyl-L-lysine + Acyl-carrier protein (R12427, EC 2.3.1.181). Catalysed by lipoyl(octanoyl) transferase: lipB (EG342_14120).
Step 2: [Lipoyl-carrier protein E2]-N6-octanoyl-L-lysine => Enzyme N6-(dihydrolipoyl)lysine. [Lipoyl-carrier protein E2]-N6-octanoyl-L-lysine + [Fe-S] cluster scaffold protein carrying a [4Fe-4S]2+ cluster + 2 S-Adenosyl-L-methionine + 2 Reduced [2Fe-2S] ferredoxin + 8 H+ <=> Enzyme N6-(dihydrolipoyl)lysine + [Fe-S] cluster scaffold protein + 2 Hydrogen sulfide + 4 Fe2+ + 2 L-Methionine + 2 5'-Deoxyadenosine + 2 Oxidized [2Fe-2S] ferredoxin (R12423, EC 2.8.1.8). Catalysed by lipoyl synthase: lipA (EG342_12770).
Step 3: From the substrate of step 1: Octanoyl-[acp] => [Glycine cleavage system H]-N6-octanoyl-L-lysine. Octanoyl-[acp] + Glycine cleavage system H <=> [Glycine cleavage system H]-N6-octanoyl-L-lysine + Acyl-carrier protein (R12428, EC 2.3.1.181). Catalysed by lipoyl(octanoyl) transferase: lipB.
Step 4: [Glycine cleavage system H]-N6-octanoyl-L-lysine => Dihydrolipoylprotein. [Glycine cleavage system H]-N6-octanoyl-L-lysine + [Fe-S] cluster scaffold protein carrying a [4Fe-4S]2+ cluster + 2 S-Adenosyl-L-methionine + 2 Reduced [2Fe-2S] ferredoxin + 8 H+ <=> Dihydrolipoylprotein + [Fe-S] cluster scaffold protein + 2 Hydrogen sulfide + 4 Fe2+ + 2 L-Methionine + 2 5'-Deoxyadenosine + 2 Oxidized [2Fe-2S] ferredoxin (R12424, EC 2.8.1.8). Catalysed by lipoyl synthase: lipA.

[Heme biosynthesis, plants and bacteria, glutamate => heme (module M00121, partly present)]
Step 1: L-Glutamate => L-Glutamyl-tRNA(Glu). tRNA(Glu) + L-Glutamate + ATP <=> L-Glutamyl-tRNA(Glu) + Diphosphate + AMP (R05578, EC 6.1.1.24). Catalysed by nondiscriminating glutamyl-tRNA synthetase: EG342_02985.
Step 2: L-Glutamyl-tRNA(Glu) => (S)-4-Amino-5-oxopentanoate. Reaction R04109 (hemA), as in step 1 of module M00846.
Step 3: (S)-4-Amino-5-oxopentanoate => 5-Aminolevulinate. Reaction R02272 (hemL), as in step 2 of module M00846.
Step 4: 5-Aminolevulinate => Porphobilinogen. Reaction R00036 (hemB), as in step 3 of module M00846.
Step 5: Porphobilinogen => Hydroxymethylbilane. Reaction R00084 (EG342_06355), as in step 4 of module M00846.
Step 6: Hydroxymethylbilane => Uroporphyrinogen III. Reaction R03165 (EG342_06350, EG342_06715), as in step 5 of module M00846.
Step 7: Uroporphyrinogen III => Coproporphyrinogen III. Uroporphyrinogen III <=> Coproporphyrinogen III + 4 CO2 (R03197, EC 4.1.1.37). Catalysed by uroporphyrinogen decarboxylase: hemE (EG342_06345).
Step 8: Coproporphyrinogen III => Protoporphyrinogen IX. Coproporphyrinogen III + 2 S-Adenosyl-L-methionine <=> Protoporphyrinogen IX + 2 CO2 + 2 L-Methionine + 2 5'-Deoxyadenosine (R06895, EC 1.3.98.3). Catalysed by oxygen-independent coproporphyrinogen III oxidase: hemN (EG342_14755).
Step 9: Protoporphyrinogen IX => Protoporphyrin. Protoporphyrinogen IX + 3 Acceptor <=> Protoporphyrin + 3 Reduced acceptor (R12605, EC 1.3.99.-). Catalysed by protoporphyrinogen IX oxidase: EG342_13985.
Step 10: Protoporphyrin => Heme. Protoporphyrin + Fe2+ <=> Heme + 2 H+ (R00310, EC 4.98.1.1). Catalysed by protoporphyrin/coproporphyrin ferrochelatase: EG342_01175, EG342_15195.

[Riboflavin biosynthesis, plants and bacteria, GTP => riboflavin/FMN/FAD (module M00125, partly present)]
Step 1: GTP => 2,5-Diamino-6-(5-phospho-D-ribosylamino)pyrimidin-4(3H)-one. GTP + 4 H2O <=> Formate + 2,5-Diamino-6-(5-phospho-D-ribosylamino)pyrimidin-4(3H)-one + 2 Orthophosphate (R00425, EC 3.5.4.25). Catalysed by GTP cyclohydrolase II: ribA (EG342_08560); 3,4-dihydroxy 2-butanone 4-phosphate synthase / GTP cyclohydrolase II: ribB (EG342_01135).
Step 2: 2,5-Diamino-6-(5-phospho-D-ribosylamino)pyrimidin-4(3H)-one => 5-Amino-6-(5'-phosphoribosylamino)uracil. 2,5-Diamino-6-(5-phospho-D-ribosylamino)pyrimidin-4(3H)-one + H2O <=> 5-Amino-6-(5'-phosphoribosylamino)uracil + Ammonia (R03459, EC 3.5.4.26). Catalysed by diaminohydroxyphosphoribosylaminopyrimidine deaminase / 5-amino-6-(5-phosphoribosylamino)uracil reductase: ribD (EG342_09535).
Step 3: 5-Amino-6-(5'-phosphoribosylamino)uracil => 5-Amino-6-(5'-phospho-D-ribitylamino)uracil. 5-Amino-6-(5'-phospho-D-ribitylamino)uracil + NADP+ <=> 5-Amino-6-(5'-phosphoribosylamino)uracil + NADPH + H+ (R03458, EC 1.1.1.193). Catalysed by diaminohydroxyphosphoribosylaminopyrimidine deaminase / 5-amino-6-(5-phosphoribosylamino)uracil reductase: ribD.
Step 4: 5-Amino-6-(5'-phospho-D-ribitylamino)uracil => 5-Amino-6-(1-D-ribitylamino)uracil. Reaction R07280. No gene is listed for this step.
Step 5: New starting compound: D-Ribulose 5-phosphate => L-3,4-Dihydroxybutan-2-one 4-phosphate. D-Ribulose 5-phosphate <=> L-3,4-Dihydroxybutan-2-one 4-phosphate + Formate (R07281, EC 4.1.99.12). Catalysed by 3,4-dihydroxy 2-butanone 4-phosphate synthase: ribB (EG342_02035); 3,4-dihydroxy 2-butanone 4-phosphate synthase / GTP cyclohydrolase II: ribB.
Step 6: 5-Amino-6-(1-D-ribitylamino)uracil + L-3,4-Dihydroxybutan-2-one 4-phosphate => 6,7-Dimethyl-8-(D-ribityl)lumazine. 5-Amino-6-(1-D-ribitylamino)uracil + L-3,4-Dihydroxybutan-2-one 4-phosphate <=> 6,7-Dimethyl-8-(D-ribityl)lumazine + 2 H2O + Orthophosphate (R04457, EC 2.5.1.78). Catalysed by 6,7-dimethyl-8-ribityllumazine synthase: EG342_06225.
Step 7: 6,7-Dimethyl-8-(D-ribityl)lumazine => Riboflavin. 2 6,7-Dimethyl-8-(D-ribityl)lumazine <=> Riboflavin + 5-Amino-6-(1-D-ribitylamino)uracil (R00066, EC 2.5.1.9). Catalysed by riboflavin synthase: EG342_02925.
Step 8: Riboflavin => FMN. ATP + Riboflavin <=> ADP + FMN (R00549, EC 2.7.1.26). Catalysed by riboflavin kinase / FMN adenylyltransferase: EG342_18700.
Step 9: FMN => FAD. ATP + FMN <=> Diphosphate + FAD (R00161, EC 2.7.7.2). Catalysed by riboflavin kinase / FMN adenylyltransferase: EG342_18700.

[Pimeloyl-ACP biosynthesis, BioC-BioH pathway, malonyl-ACP => pimeloyl-ACP (module M00572, partly present)]
Step 1: Malonyl-[acyl-carrier protein] => Malonyl-[acp] methyl ester. Reaction R09543. No gene is listed for this step.
Step 2: Malonyl-[acp] methyl ester => 3-Ketoglutaryl-[acp] methyl ester. Malonyl-[acp] methyl ester + Malonyl-[acyl-carrier protein] <=> 3-Ketoglutaryl-[acp] methyl ester + CO2 + Acyl-carrier protein (R10115, EC 2.3.1.179, 2.3.1.41). Catalysed by 3-oxoacyl-[acyl-carrier-protein] synthase I: EG342_03625; 3-oxoacyl-[acyl-carrier-protein] synthase II: fabF (EG342_02530), EG342_03555, fabF (EG342_06525), EG342_19450, EG342_19455.
Step 3: 3-Ketoglutaryl-[acp] methyl ester => 3-Hydroxyglutaryl-[acp] methyl ester. 3-Ketoglutaryl-[acp] methyl ester + NADPH + H+ <=> 3-Hydroxyglutaryl-[acp] methyl ester + NADP+ (R10116, EC 1.1.1.100). Catalysed by 3-oxoacyl-[acyl-carrier protein] reductase: fabG (EG342_03630), fabG (EG342_05445), EG342_15405, EG342_19445.
Step 4: 3-Hydroxyglutaryl-[acp] methyl ester => Enoylglutaryl-[acp] methyl ester. 3-Hydroxyglutaryl-[acp] methyl ester <=> Enoylglutaryl-[acp] methyl ester + H2O (R10117, EC 4.2.1.59). Catalysed by 3-hydroxyacyl-[acyl-carrier-protein] dehydratase: EG342_03490, EG342_03580, fabZ (EG342_19460).
Step 5: Enoylglutaryl-[acp] methyl ester => Glutaryl-[acp] methyl ester. Enoylglutaryl-[acp] methyl ester + NADPH + H+ <=> Glutaryl-[acp] methyl ester + NADP+ (R10118, EC 1.3.1.10). Catalysed by enoyl-[acyl-carrier protein] reductase I: EG342_16420.
Step 6: Glutaryl-[acp] methyl ester => 3-Ketopimeloyl-[acp] methyl ester. Glutaryl-[acp] methyl ester + Malonyl-[acyl-carrier protein] <=> 3-Ketopimeloyl-[acp] methyl ester + CO2 + Acyl-carrier protein (R10119, EC 2.3.1.179, 2.3.1.41). Catalysed by 3-oxoacyl-[acyl-carrier-protein] synthase I: EG342_03625; 3-oxoacyl-[acyl-carrier-protein] synthase II: fabF, EG342_03555, EG342_19450, EG342_19455.
Step 7: 3-Ketopimeloyl-[acp] methyl ester => 3-Hydroxypimeloyl-[acp] methyl ester. 3-Ketopimeloyl-[acp] methyl ester + NADPH + H+ <=> 3-Hydroxypimeloyl-[acp] methyl ester + NADP+ (R10120, EC 1.1.1.100). Catalysed by 3-oxoacyl-[acyl-carrier protein] reductase: fabG, EG342_15405, EG342_19445.
Step 8: 3-Hydroxypimeloyl-[acp] methyl ester => Enoylpimeloyl-[acp] methyl ester. 3-Hydroxypimeloyl-[acp] methyl ester <=> Enoylpimeloyl-[acp] methyl ester + H2O (R10121, EC 4.2.1.59). Catalysed by 3-hydroxyacyl-[acyl-carrier-protein] dehydratase: EG342_03490, EG342_03580, fabZ.
Step 9: Enoylpimeloyl-[acp] methyl ester => Pimeloyl-[acyl-carrier protein] methyl ester. Enoylpimeloyl-[acp] methyl ester + NADPH + H+ <=> Pimeloyl-[acyl-carrier protein] methyl ester + NADP+ (R10122, EC 1.3.1.10). Catalysed by enoyl-[acyl-carrier protein] reductase I: EG342_16420.
Step 10: Pimeloyl-[acyl-carrier protein] methyl ester => Pimeloyl-[acyl-carrier protein]. Reaction R09725. No gene is listed for this step.

[Menaquinone biosynthesis, chorismate (+ polyprenyl-PP) => menaquinol (module M00116, partly present)]
Step 1: Chorismate <=> Isochorismate. Reaction R01717. No gene is listed for this step.
Step 2: Isochorismate => 2-Succinyl-5-enolpyruvyl-6-hydroxy-3-cyclohexene-1-carboxylate. Isochorismate + 2-Oxoglutarate <=> 2-Succinyl-5-enolpyruvyl-6-hydroxy-3-cyclohexene-1-carboxylate + CO2 (R08165, EC 2.2.1.9). Catalysed by 2-succinyl-5-enolpyruvyl-6-hydroxy-3-cyclohexene-1-carboxylate synthase: menD (EG342_04770).
Step 3: 2-Succinyl-5-enolpyruvyl-6-hydroxy-3-cyclohexene-1-carboxylate => (1R,6R)-6-Hydroxy-2-succinylcyclohexa-2,4-diene-1-carboxylate. Reaction R08166. No gene is listed for this step.
Step 4: (1R,6R)-6-Hydroxy-2-succinylcyclohexa-2,4-diene-1-carboxylate => 2-Succinylbenzoate. 2-Succinylbenzoate + H2O <=> (1R,6R)-6-Hydroxy-2-succinylcyclohexa-2,4-diene-1-carboxylate (R04031, EC 4.2.1.113). Catalysed by o-succinylbenzoate synthase: menC (EG342_23940).
Step 5: 2-Succinylbenzoate => 2-Succinylbenzoyl-CoA. ATP + 2-Succinylbenzoate + CoA <=> AMP + Diphosphate + 2-Succinylbenzoyl-CoA (R04030, EC 6.2.1.26). Catalysed by o-succinylbenzoate---CoA ligase: EG342_01615.
Step 6: 2-Succinylbenzoyl-CoA => 1,4-Dihydroxy-2-naphthoyl-CoA. 2-Succinylbenzoyl-CoA <=> 1,4-Dihydroxy-2-naphthoyl-CoA + H2O (R07263, EC 4.1.3.36). Catalysed by naphthoate synthase: EG342_18820.
Step 7: 1,4-Dihydroxy-2-naphthoyl-CoA => 1,4-Dihydroxy-2-naphthoate. 1,4-Dihydroxy-2-naphthoyl-CoA + H2O <=> 1,4-Dihydroxy-2-naphthoate + CoA (R07262, EC 3.1.2.28). Catalysed by 1,4-dihydroxy-2-naphthoyl-CoA hydrolase: EG342_23765.
Step 8: 1,4-Dihydroxy-2-naphthoate + all-trans-Polyprenyl diphosphate => Demethylmenaquinol. all-trans-Polyprenyl diphosphate + 1,4-Dihydroxy-2-naphthoate <=> Demethylmenaquinol + Diphosphate + CO2 (R10757, EC 2.5.1.74). Catalysed by 1,4-dihydroxy-2-naphthoate polyprenyltransferase: menA (EG342_18815).
Step 9: Demethylmenaquinol => Menaquinol. Demethylmenaquinol + S-Adenosyl-L-methionine <=> Menaquinol + S-Adenosyl-L-homocysteine (R09736, EC 2.1.1.163). Catalysed by demethylmenaquinone methyltransferase / 2-methoxy-6-polyprenyl-1,4-benzoquinol methylase: ubiE (EG342_14300).

[Thiamine biosynthesis, prokaryotes, AIR (+ DXP/tyrosine) => TMP/TPP (module M00127, partly present)]
Step 1: Sulfur-carrier protein => Adenylyl-[sulfur-carrier protein]. Reaction R07459. No gene is listed for this step.
Step 2: Adenylyl-[sulfur-carrier protein] => Thiocarboxy-[sulfur-carrier protein]. Reaction R07461. No gene is listed for this step.
Step 3: New starting compound: L-Tyrosine => Iminoglycine. L-Tyrosine + S-Adenosyl-L-methionine + Reduced acceptor <=> Iminoglycine + 4-Cresol + 5'-Deoxyadenosine + L-Methionine + Acceptor (R10246, EC 4.1.99.19). Catalysed by 2-iminoacetate synthase: thiH (EG342_03850).
Step 4: 1-Deoxy-D-xylulose 5-phosphate + Iminoglycine + Thiocarboxy-[sulfur-carrier protein] => 2-[(2R,5Z)-2-Carboxy-4-methylthiazol-5(2H)-ylidene]ethyl phosphate. 1-Deoxy-D-xylulose 5-phosphate + Iminoglycine + Thiocarboxy-[sulfur-carrier protein] <=> 2-[(2R,5Z)-2-Carboxy-4-methylthiazol-5(2H)-ylidene]ethyl phosphate + Sulfur-carrier protein + 2 H2O (R10247, EC 2.8.1.10). Catalysed by thiazole synthase: EG342_03855.
Step 5: 2-[(2R,5Z)-2-Carboxy-4-methylthiazol-5(2H)-ylidene]ethyl phosphate => 2-(2-Carboxy-4-methylthiazol-5-yl)ethyl phosphate. Reaction R09977. No gene is listed for this step.
Step 6: New starting compound: Aminoimidazole ribotide => 4-Amino-2-methyl-5-(phosphooxymethyl)pyrimidine. Aminoimidazole ribotide + S-Adenosyl-L-methionine <=> 4-Amino-2-methyl-5-(phosphooxymethyl)pyrimidine + 5'-Deoxyadenosine + L-Methionine + Formate + CO (R03472, EC 4.1.99.17). Catalysed by phosphomethylpyrimidine synthase: thiC (EG342_03875).
Step 7: 4-Amino-2-methyl-5-(phosphooxymethyl)pyrimidine => 4-Amino-5-hydroxymethyl-2-methylpyrimidine diphosphate. ATP + 4-Amino-2-methyl-5-(phosphooxymethyl)pyrimidine <=> ADP + 4-Amino-5-hydroxymethyl-2-methylpyrimidine diphosphate (R04509, EC 2.7.4.7). Catalysed by hydroxymethylpyrimidine/phosphomethylpyrimidine kinase: EG342_03865.
Step 8: 4-Amino-5-hydroxymethyl-2-methylpyrimidine diphosphate + 2-(2-Carboxy-4-methylthiazol-5-yl)ethyl phosphate => Thiamin monophosphate. 4-Amino-5-hydroxymethyl-2-methylpyrimidine diphosphate + 2-(2-Carboxy-4-methylthiazol-5-yl)ethyl phosphate <=> Thiamin monophosphate + Diphosphate + CO2 (R10712, EC 2.5.1.3). Catalysed by thiamine-phosphate pyrophosphorylase: EG342_03860.
Step 9: Thiamin monophosphate => Thiamin diphosphate. ATP + Thiamin monophosphate <=> ADP + Thiamin diphosphate (R00617, EC 2.7.4.16). Catalysed by thiamine-monophosphate kinase: thiL (EG342_05925).

[Molybdenum cofactor biosynthesis, GTP => molybdenum cofactor (module M00880, partly present)]
Step 1: GTP => (8S)-3',8-Cyclo-7,8-dihydroguanosine 5'-triphosphate. GTP + S-Adenosyl-L-methionine + Reduced acceptor <=> (8S)-3',8-Cyclo-7,8-dihydroguanosine 5'-triphosphate + 5'-Deoxyadenosine + L-Methionine + Acceptor (R09394, EC 4.1.99.22). Catalysed by GTP 3',8-cyclase: moaA (EG342_21725).
Step 2: (8S)-3',8-Cyclo-7,8-dihydroguanosine 5'-triphosphate => Precursor Z. (8S)-3',8-Cyclo-7,8-dihydroguanosine 5'-triphosphate + H2O <=> Precursor Z + Diphosphate (R11372, EC 4.6.1.17). Catalysed by cyclic pyranopterin monophosphate synthase: moaC (EG342_21735).
Step 3: Precursor Z => Molybdopterin. Precursor Z + 2 Thiocarboxy-[sulfur-carrier protein] <=> Molybdopterin + 2 Sulfur-carrier protein (R09395, EC 2.8.1.12). Catalysed by molybdopterin synthase catalytic subunit: EG342_21775.
Step 4: Molybdopterin => Adenylated molybdopterin. Reaction R09726. No gene is listed for this step.
Step 5: Adenylated molybdopterin => Molybdoenzyme molybdenum cofactor. Adenylated molybdopterin + Molybdate <=> Molybdoenzyme molybdenum cofactor + AMP + H2O (R09735, EC 2.10.1.1). Catalysed by molybdopterin molybdotransferase: EG342_21730.

[C1-unit interconversion, prokaryotes (module M00140, partly present)]
Step 1: Tetrahydrofolate => 5,10-Methylenetetrahydrofolate. 5,10-Methylenetetrahydrofolate + Glycine + H2O <=> Tetrahydrofolate + L-Serine (R00945, EC 2.1.2.1). Catalysed by glycine hydroxymethyltransferase: EG342_00090.
Step 2: 5,10-Methylenetetrahydrofolate <=> 5,10-Methenyltetrahydrofolate. 5,10-Methylenetetrahydrofolate + NADP+ <=> 5,10-Methenyltetrahydrofolate + NADPH (R01220, EC 1.5.1.5). Catalysed by methylenetetrahydrofolate dehydrogenase (NADP+) / methenyltetrahydrofolate cyclohydrolase: EG342_04055.
Step 3: 5,10-Methenyltetrahydrofolate <=> 10-Formyltetrahydrofolate. 5,10-Methenyltetrahydrofolate + H2O <=> 10-Formyltetrahydrofolate + H+ (R01655, EC 3.5.4.9). Catalysed by methylenetetrahydrofolate dehydrogenase (NADP+) / methenyltetrahydrofolate cyclohydrolase: EG342_04055.
Step 4: 10-Formyltetrahydrofolate => Tetrahydrofolate. Reaction R00943. No gene is listed for this step.

[Further reactions]
2-Methoxy-6-all-trans-polyprenyl-1,4-benzoquinol => 5-Methoxy-2-methyl-3-(all-trans-polyprenyl)benzene-1,4-diol. S-Adenosyl-L-methionine + 2-Methoxy-6-all-trans-polyprenyl-1,4-benzoquinol <=> S-Adenosyl-L-homocysteine + 5-Methoxy-2-methyl-3-(all-trans-polyprenyl)benzene-1,4-diol (R09737, EC 2.1.1.201). Catalysed by demethylmenaquinone methyltransferase / 2-methoxy-6-polyprenyl-1,4-benzoquinol methylase: ubiE.
Cob(II)yrinate a,c diamide => Adenosyl cobyrinate a,c diamide. 2 ATP + 2 Cob(II)yrinate a,c diamide + [Reduced NADPH---hemoprotein reductase] <=> 2 Triphosphate + 2 Adenosyl cobyrinate a,c diamide + [Oxidized NADPH---hemoprotein reductase] (R12184, EC 2.5.1.17). Catalysed by cob(I)alamin adenosyltransferase: EG342_25065.
Dimethylbenzimidazole => N1-(5-Phospho-alpha-D-ribosyl)-5,6-dimethylbenzimidazole. Nicotinate D-ribonucleotide + Dimethylbenzimidazole <=> Nicotinate + N1-(5-Phospho-alpha-D-ribosyl)-5,6-dimethylbenzimidazole + H+ (R04148, EC 2.4.2.21). Catalysed by nicotinate-nucleotide--dimethylbenzimidazole phosphoribosyltransferase: cobT (EG342_13175).
N1-(5-Phospho-alpha-D-ribosyl)-5,6-dimethylbenzimidazole => alpha-Ribazole. N1-(5-Phospho-alpha-D-ribosyl)-5,6-dimethylbenzimidazole + H2O <=> alpha-Ribazole + Orthophosphate (R04594, EC 3.1.3.73). Catalysed by alpha-ribazole phosphatase: EG342_13185.
Adenosine-GDP-cobinamide + alpha-Ribazole => Cobamide coenzyme. Cobamide coenzyme + GMP <=> Adenosine-GDP-cobinamide + alpha-Ribazole (R05223, EC 2.7.8.26). Catalysed by adenosylcobinamide-GDP ribazoletransferase: EG342_13180.
Coproporphyrin III => Fe-coproporphyrin III. Fe-coproporphyrin III + 2 H+ <=> Coproporphyrin III + Fe2+ (R11329, EC 4.99.1.9). Catalysed by protoporphyrin/coproporphyrin ferrochelatase: EG342_01175, EG342_15195.
UDP-glucose => UDP-glucuronate. UDP-glucose + H2O + 2 NAD+ <=> UDP-glucuronate + 2 NADH + 2 H+ (R00286, EC 1.1.1.22). Catalysed by UDPglucose 6-dehydrogenase: EG342_07340.
L-Gulonate => L-Gulono-1,4-lactone. L-Gulono-1,4-lactone + H2O <=> L-Gulonate (R02933, EC 3.1.1.17). Catalysed by gluconolactonase: EG342_13780.
2-Oxo-3-hydroxy-4-phosphobutanoate <=> O-Phospho-4-hydroxy-L-threonine. O-Phospho-4-hydroxy-L-threonine + 2-Oxoglutarate <=> 2-Oxo-3-hydroxy-4-phosphobutanoate + L-Glutamate (R05085, EC 2.6.1.52). Catalysed by phosphoserine aminotransferase: serC (EG342_16270).
3-Amino-2-oxopropyl phosphate => Pyridoxine phosphate. 3-Amino-2-oxopropyl phosphate + 1-Deoxy-D-xylulose 5-phosphate <=> Pyridoxine phosphate + Orthophosphate + 2 H2O (R05838, EC 2.6.99.2). Catalysed by pyridoxine 5-phosphate synthase: EG342_23680.
Pyridoxine phosphate => Pyridoxal phosphate. Pyridoxine phosphate + Oxygen <=> Hydrogen peroxide + Pyridoxal phosphate (R00278, EC 1.4.3.5). Catalysed by pyridoxamine 5'-phosphate oxidase: pdxH (EG342_00525).
Thiamin monophosphate => Thiamine. Thiamin monophosphate + H2O <=> Thiamine + Orthophosphate (R02135, EC 3.1.3.1). Catalysed by alkaline phosphatase: EG342_03220, EG342_18225.
Thiamine => Thiamin diphosphate. ATP + Thiamine <=> AMP + Thiamin diphosphate (R00619, EC 2.7.6.2). Catalysed by thiamine pyrophosphokinase: EG342_25060.
L-Glutamine => Carbamoyl phosphate. 2 ATP + L-Glutamine + HCO3- + H2O <=> 2 ADP + Orthophosphate + L-Glutamate + Carbamoyl phosphate (R00575, EC 6.3.5.5). Catalysed by carbamoyl-phosphate synthase large subunit: EG342_14960; carbamoyl-phosphate synthase small subunit: EG342_14955.
Carbamoyl phosphate => N-Carbamoyl-L-aspartate. Carbamoyl phosphate + L-Aspartate <=> Orthophosphate + N-Carbamoyl-L-aspartate (R01397, EC 2.1.3.2). Catalysed by aspartate carbamoyltransferase catalytic subunit: EG342_14950.
N-Carbamoyl-L-aspartate => (S)-Dihydroorotate. (S)-Dihydroorotate + H2O <=> N-Carbamoyl-L-aspartate (R01993, EC 3.5.2.3). Catalysed by dihydroorotase: EG342_08600.
(S)-Dihydroorotate => Orotate. (S)-Dihydroorotate + Quinone <=> Orotate + Hydroquinone (R01868, EC 1.3.5.2). Catalysed by dihydroorotate dehydrogenase: EG342_06495.
Orotate + 5-Phospho-alpha-D-ribose 1-diphosphate => Orotidine 5'-phosphate. Orotidine 5'-phosphate + Diphosphate <=> Orotate + 5-Phospho-alpha-D-ribose 1-diphosphate (R01870, EC 2.4.2.10). Catalysed by uridine monophosphate synthetase: EG342_01360.
Orotidine 5'-phosphate => UMP. Orotidine 5'-phosphate <=> UMP + CO2 (R00965, EC 4.1.1.23). Catalysed by uridine monophosphate synthetase: EG342_01360.
3-Aminopropanal => beta-Alanine. 3-Aminopropanal + NAD+ + H2O <=> beta-Alanine + NADH + H+ (R00904, EC 1.2.1.3). Catalysed by aldehyde dehydrogenase (NAD+): EG342_02515, EG342_18010, EG342_19205, EG342_23430.
8-Amino-7-(carboxyamino)nonanoate => Dethiobiotin. 8-Amino-7-(carboxyamino)nonanoate + ATP <=> Dethiobiotin + ADP + Orthophosphate (R12934, EC 6.3.3.3). Catalysed by dethiobiotin synthetase: bioD.
Chorismate => 4-Amino-4-deoxychorismate. Chorismate + L-Glutamine <=> 4-Amino-4-deoxychorismate + L-Glutamate (R01716, EC 2.6.1.85). Catalysed by para-aminobenzoate synthetase component I: EG342_04755.
4-Amino-4-deoxychorismate => 4-Aminobenzoate. 4-Amino-4-deoxychorismate <=> 4-Aminobenzoate + Pyruvate (R05553, EC 4.1.3.38). Catalysed by 4-amino-4-deoxychorismate lyase: EG342_04760.
Phylloquinone => Phylloquinol. Phylloquinone + NADH + H+ <=> Phylloquinol + NAD+ (R03816, EC 1.6.5.2). Catalysed by NAD(P)H dehydrogenase (quinone): EG342_00455, EG342_23230; NAD(P)H dehydrogenase (quinone): EG342_17650.
GTP => 7,8-Dihydroneopterin 3'-triphosphate. GTP + H2O <=> 7,8-Dihydroneopterin 3'-triphosphate + Formate (R00424, EC 3.5.4.16). Catalysed by GTP cyclohydrolase IA: folE.
7,8-Dihydroneopterin 3'-triphosphate => 6-Pyruvoyltetrahydropterin. 7,8-Dihydroneopterin 3'-triphosphate <=> 6-Pyruvoyltetrahydropterin + Triphosphate (R04286, EC 4.2.3.12). Catalysed by 6-pyruvoyltetrahydropterin/6-carboxytetrahydropterin synthase: EG342_00785.
4-Methyl-5-(2-phosphooxyethyl)thiazole + 4-Amino-5-hydroxymethyl-2-methylpyrimidine diphosphate => Thiamin monophosphate. 4-Amino-5-hydroxymethyl-2-methylpyrimidine diphosphate + 4-Methyl-5-(2-phosphooxyethyl)thiazole <=> Diphosphate + Thiamin monophosphate (R03223, EC 2.5.1.3). Catalysed by thiamine-phosphate pyrophosphorylase: EG342_03860.
Menaquinone => Menaquinol. Menaquinone + H+ + NADH <=> Menaquinol + NAD+ (R02964, EC 1.6.5.2). Catalysed by NAD(P)H dehydrogenase (quinone): EG342_00455, EG342_23230; NAD(P)H dehydrogenase (quinone): EG342_17650.
NAD+ => NADP+. ATP + NAD+ <=> ADP + NADP+ (R00104, EC 2.7.1.23). Catalysed by NAD+ kinase: EG342_05825.
Dihydrofolate <=> Folate. Dihydrofolate + NAD+ <=> Folate + NADH + H+ (R02235, EC 1.5.1.3). Catalysed by dihydrofolate reductase: EG342_09215.
Folate => Tetrahydrofolate. Tetrahydrofolate + 2 NAD+ <=> Folate + 2 NADH + 2 H+ (R00937, EC 1.5.1.3). Catalysed by dihydrofolate reductase: EG342_09215.
Tetrahydrofolate <=> THF-L-glutamate. ATP + Tetrahydrofolate + L-Glutamate <=> ADP + Orthophosphate + THF-L-glutamate (R00942, EC 6.3.2.17). Catalysed by dihydrofolate synthase / folylpolyglutamate synthase: EG342_05720.
Folate => Tetrahydrofolate. Tetrahydrofolate + 2 NADP+ <=> Folate + 2 NADPH + 2 H+ (R00940, EC 1.5.1.3). Catalysed by dihydrofolate reductase: EG342_09215.
Dihydrofolate <=> Folate. Dihydrofolate + NADP+ <=> Folate + NADPH + H+ (R02236, EC 1.5.1.3). Catalysed by dihydrofolate reductase: EG342_09215.
UDP-glucuronate <=> UDP-D-galacturonate (R01385, EC 5.1.3.6). Catalysed by UDP-glucuronate 4-epimerase: EG342_04815.
4-Amino-5-hydroxymethyl-2-methylpyrimidine => 4-Amino-2-methyl-5-(phosphooxymethyl)pyrimidine. ATP + 4-Amino-5-hydroxymethyl-2-methylpyrimidine <=> ADP + 4-Amino-2-methyl-5-(phosphooxymethyl)pyrimidine (R03471, EC 2.7.1.49). Catalysed by hydroxymethylpyrimidine/phosphomethylpyrimidine kinase: EG342_03865.
Enzyme N6-(dihydrolipoyl)lysine <=> Enzyme N6-(lipoyl)lysine. Enzyme N6-(dihydrolipoyl)lysine + NAD+ <=> Enzyme N6-(lipoyl)lysine + NADH + H+ (R07618, EC 1.8.1.4). Catalysed by dihydrolipoyl dehydrogenase: lpdA (EG342_14670), lpdA (EG342_19555), lpdA (EG342_22250).
L-Methionine => S-Adenosyl-L-methionine. Orthophosphate + Diphosphate + S-Adenosyl-L-methionine <=> ATP + L-Methionine + H2O (R00177, EC 2.5.1.6). Catalysed by S-adenosylmethionine synthetase: EG342_03735.
Nicotinamide => Nicotinate. Nicotinamide + H2O <=> Nicotinate + Ammonia (R01268, EC 3.5.1.19). Catalysed by nicotinamidase/pyrazinamidase: EG342_17585.
Nicotinate => Nicotinate D-ribonucleotide. Nicotinate D-ribonucleotide + Diphosphate + ADP + Orthophosphate <=> Nicotinate + 5-Phospho-alpha-D-ribose 1-diphosphate + ATP + H2O + H+ (R01724, EC 6.3.4.21). Catalysed by nicotinate phosphoribosyltransferase: pncB (EG342_07790).
Cob(I)alamin => Cobamide coenzyme. ATP + Cob(I)alamin <=> Triphosphate + Cobamide coenzyme (R01492, EC 2.5.1.17). Catalysed by cob(I)alamin adenosyltransferase: EG342_25065.
3-(4-Hydroxyphenyl)pyruvate => Homogentisate. 3-(4-Hydroxyphenyl)pyruvate + Oxygen <=> Homogentisate + CO2 (R02521, EC 1.13.11.27). Catalysed by 4-hydroxyphenylpyruvate dioxygenase: hppD (EG342_11825).
L-Cysteine => [Enzyme]-S-sulfanylcysteine. [Enzyme]-cysteine + L-Cysteine <=> [Enzyme]-S-sulfanylcysteine + L-Alanine (R07460, EC 2.8.1.7). Catalysed by cysteine desulfurase: EG342_12670.
7,8-Dihydrobiopterin => Tetrahydrobiopterin. Tetrahydrobiopterin + NADP+ <=> 7,8-Dihydrobiopterin + NADPH + H+ (R11765, EC 1.5.1.3). Catalysed by dihydrofolate reductase: EG342_09215.
THF-polyglutamate <=> THF-polyglutamate. ATP + THF-polyglutamate(n) + L-Glutamate <=> ADP + Orthophosphate + THF-polyglutamate(n+1) (R04241, EC 6.3.2.17). Catalysed by dihydrofolate synthase / folylpolyglutamate synthase: EG342_05720.

[Modules complete in this genome]
Tetrahydrofolate biosynthesis, GTP => THF (M00126)
Adenine ribonucleotide biosynthesis, IMP => ADP,ATP (M00049)
Pyrimidine ribonucleotide biosynthesis, UMP => UDP/UTP,CDP/CTP (M00052)
NAD biosynthesis, aspartate => quinolinate => NAD (M00115)
Pantothenate biosynthesis, valine/L-aspartate => pantothenate (M00119)
Coenzyme A biosynthesis, pantothenate => CoA (M00120)
Biotin biosynthesis, pimeloyl-ACP/CoA => biotin (M00123)
Siroheme biosynthesis, glutamyl-tRNA => siroheme (M00846)
Lipoic acid biosynthesis, plants and bacteria, octanoyl-ACP => dihydrolipoyl-E2/H (M00881)
